Cardiolipin Biosynthesis CL(14:0/17:0/17:0/a-21:0) (SMP0200314)

Organism: Homo sapiens
Category: Metabolite Pathway / Metabolic

Description:
Cardiolipin (CL) is an important component of the inner mitochondrial membrane where it constitutes about 20% of the total lipid composition. It is essential for the optimal function of numerous enzymes that are involved in mitochondrial energy metabolism (Wikipedia). Cardiolipin biosynthesis occurs mainly in the mitochondria, but there also exists an alternative synthesis route for CDP-diacylglycerol that takes place in the endoplasmic reticulum. This second route may supplement this pathway. All membrane-localized enzymes are coloured dark green in the image. First, dihydroxyacetone phosphate (or glycerone phosphate) from glycolysis is used by the cytosolic enzyme glycerol-3-phosphate dehydrogenase [NAD(+)] to synthesize sn-glycerol 3-phosphate. Second, the mitochondrial outer membrane enzyme glycerol-3-phosphate acyltransferase esterifies an acyl-group to the sn-1 position of sn-glycerol 3-phosphate to form 1-acyl-sn-glycerol 3-phosphate (lysophosphatidic acid or LPA). Third, the enzyme 1-acyl-sn-glycerol-3-phosphate acyltransferase converts LPA into phosphatidic acid (PA or 1,2-diacyl-sn-glycerol 3-phosphate) by esterifying an acyl-group to the sn-2 position of the glycerol backbone. PA is then transferred to the inner mitochondrial membrane to continue cardiolipin synthesis. Fourth, magnesium-dependent phosphatidate cytidylyltransferase catalyzes the conversion of PA into CDP-diacylglycerol. Fifth, CDP-diacylglycerol--glycerol-3-phosphate 3-phosphatidyltransferase synthesizes phosphatidylglycerophosphate (PGP). Sixth, phosphatidylglycerophosphatase and protein-tyrosine phosphatase dephosphorylates PGP to form phosphatidylglycerol (PG). Last, cardiolipin synthase catalyzes the synthesis of cardiolipin by transferring a phosphatidyl group from a second CDP-diacylglycerol to PG. It requires a divalent metal cation cofactor.

References:
PMID 16678169, PMID 21173190, PMID 22409430, PMID 16460752, PMID 24549054, PMID 7772607, PMID 14702039, PMID 17974005